Organism: Bos taurus
Category: Metabolic

Description:
A triglyceride (TG, triacylglycerol, TAG, or triacylglyceride) is an ester derived from glycerol and three fatty acids. Triglycerides are the main constituents of body fat in humans and other animals, as well as vegetable fat. They are also present in the blood to enable the bidirectional transference of adipose fat and blood glucose from the liver, and are a major component of human skin oils (Wikipedia). De novo biosynthesis of triglycerides is also known as the phosphatidic acid pathway, and it is mainly associated with the liver and adipose tissue. All membrane-localized enzymes are coloured dark green in the image. First, dihydroxyacetone phosphate (or glycerone phosphate) from glycolysis is used by the cytosolic enzyme glycerol-3-phosphate dehydrogenase [NAD(+)] to synthesize sn-glycerol 3-phosphate. Second, the mitochondrial outer membrane enzyme glycerol-3-phosphate acyltransferase esterifies an acyl-group to the sn-1 position of sn-glycerol 3-phosphate to form 1-acyl-sn-glycerol 3-phosphate (lysophosphatidic acid or LPA). The next three steps are localized to the endoplasmic reticulum membrane. The enzyme 1-acyl-sn-glycerol-3-phosphate acyltransferase converts LPA into phosphatidic acid (1,2-diacyl-sn-glycerol 3-phosphate) by esterifying an acyl-group to the sn-2 position of the glycerol backbone. Next, magnesium-dependent phosphatidate phosphatase catalyzes the conversion of phosphatidic acid into diacylglycerol. Last, the enzyme diacylglycerol O-acyltransferase synthesizes triacylglycerol from diacylglycerol and a fatty acyl-CoA.

Steps:
1. NADH + Dihydroxyacetone phosphate + Hydrogen Ion => NAD + Glycerol 3-phosphate; catalysed by Glycerol-3-phosphate dehydrogenase [NAD(+)], cytoplasmic (GPD1)
2. Linoleoyl-CoA + Glycerol 3-phosphate => Coenzyme A + LPA(18:2(9Z,12Z)/0:0); catalysed by Dihydroxyacetone phosphate acyltransferase (GNPAT)
3. Transport: LPA(18:2(9Z,12Z)/0:0) [Mitochondrial Outer Membrane] => LPA(18:2(9Z,12Z)/0:0) [Endoplasmic Reticulum Membrane]
4. Clupanodonoyl-CoA + LPA(18:2(9Z,12Z)/0:0) => Coenzyme A + PA(18:2(9Z,12Z)/22:5(7Z,10Z,13Z,16Z,19Z)); catalysed by 1-acyl-sn-glycerol-3-phosphate acyltransferase alpha (AGPAT1)
5. PA(18:2(9Z,12Z)/22:5(7Z,10Z,13Z,16Z,19Z)) + Water => Phosphate + DG(18:2(9Z,12Z)/22:5(7Z,10Z,13Z,16Z,19Z)/0:0); catalysed by Lipin 1 (LPIN1)
6. Nervonoyl-CoA + DG(18:2(9Z,12Z)/22:5(7Z,10Z,13Z,16Z,19Z)/0:0) => Coenzyme A + TG(18:2(9Z,12Z)/22:5(7Z,10Z,13Z,16Z,19Z)/24:1(15Z)); catalysed by Diacylglycerol O-acyltransferase 1 (DGAT1)

Linked pathways:
Glycolysis via Dihydroxyacetone phosphate

Proteins:
Glycerol-3-phosphate dehydrogenase [NAD(+)], cytoplasmic (GPD1, Q5EA88); Dihydroxyacetone phosphate acyltransferase (GNPAT, A4IF87); Lipin 1 (LPIN1, E1BPE8); Diacylglycerol O-acyltransferase 1 (DGAT1, Q8MK44); 1-acyl-sn-glycerol-3-phosphate acyltransferase alpha (AGPAT1, Q95JH2)

Metabolites:
Clupanodonoyl-CoA; Coenzyme A; DG(18:2(9Z,12Z)/22:5(7Z,10Z,13Z,16Z,19Z)/0:0); Dihydroxyacetone phosphate; Glycerol 3-phosphate; Hydrogen Ion; LPA(18:2(9Z,12Z)/0:0); Linoleoyl-CoA; NAD; NADH; Nervonoyl-CoA; PA(18:2(9Z,12Z)/22:5(7Z,10Z,13Z,16Z,19Z)); Phosphate; TG(18:2(9Z,12Z)/22:5(7Z,10Z,13Z,16Z,19Z)/24:1(15Z)); Water

Pathway: De Novo Triacylglycerol Biosynthesis TG(18:2(9Z,12Z)/22:5(7Z,10Z,13Z,16Z,19Z)/24:1(15Z)) (SMP0075604, PW076620)